Pseudomonas_aeruginosa_T6313_SEED_model (liaochen1988/Source_code_for_Pseudomonas_Metabolomics_Paper): Inositol phosphate metabolism
Organism: Pseudomonas aeruginosa
6 reactions and 11 genes.
The model file names no subsystems; reactions are grouped by the subsystem or pathway that their identifiers have in BiGG, VMH, KEGG or MetaCyc, so a group may be only a fragment of its pathway.

- H2O + Inositol 1-phosphate -> Phosphate + L-Inositol in the cytosol_0. 1D myo Inositol 1 phosphate phosphohydrolase (EC 3.1.3.25), encoded by fig|287.6629.peg.1270.
- H2O + 1-Phosphatidyl-1D-myo-inositol 3,4-bisphosphate <-> Phosphate + H+ + 1-Phosphatidyl-1D-myo-inositol 3-phosphate in the cytosol_0. 1-phosphatidyl-1D-myo-inositol-3,4-bisphosphate 4-phosphohydrolase (EC 3.1.3.66), encoded by fig|287.6629.peg.6152.
- H2O + Inositol 3,4-bisphosphate <-> Phosphate + 2 H+ + Inositol 3-phosphate in the cytosol_0. D-myo-Inositol-3,4-bisphosphate 4-phosphohydrolase (EC 3.1.3.66), encoded by fig|287.6629.peg.6152.
- H2O + Phytate <-> Phosphate + H+ + Inositol 1,2,3,5,6-pentakisphosphate in the cytosol_0. myo inositol hexakisphosphate 4 phosphohydrolase (EC 3.1.3.26, 3.1.3.62), encoded by fig|287.6629.peg.4573 or fig|287.6629.peg.6541 or fig|287.6629.peg.3933 or fig|287.6629.peg.6275 or fig|287.6629.peg.2634 or fig|287.6629.peg.5920 or fig|287.6629.peg.1888 or fig|287.6629.peg.414.
- H2O + Inositol 4-phosphate -> Phosphate + L-Inositol in the cytosol_0. 1D myo Inositol 4 phosphate phosphohydrolase (EC 3.1.3.25), encoded by fig|287.6629.peg.1270.
- ATP + Ins(1,4,5)P3 <-> ADP + Inositol 1,3,4,5-tetrakisphosphate in the cytosol_0. ATP:1D-myo-inositol-1,4,5-trisphosphate 3-phosphotransferase (EC 2.7.1.127), encoded by fig|287.6629.peg.2165.

Genes: fig|287.6629.peg.1270, fig|287.6629.peg.6152, fig|287.6629.peg.4573, fig|287.6629.peg.6541, fig|287.6629.peg.3933, fig|287.6629.peg.6275, fig|287.6629.peg.2634, fig|287.6629.peg.5920, fig|287.6629.peg.1888, fig|287.6629.peg.414, fig|287.6629.peg.2165